One subsystem of MGYG000316505.gff (ParkinsonLab/ChickenGIT_modeling), a genome-scale metabolic model of an organism or community that the file does not name: 8 reactions and 3 genes.

1. 4-hydroxybenzaldehyde:NAD+ oxidoreductase, EC 1.2.1.28
   H2O + NAD + p-Hydroxybenzaldehyde ⇌ 2 H+ + NADH + 4-Hydroxybenzoate  (cytosol)
   KEGG R01293; MetaNetX MNXR105209

2. Benzaldehyde:NAD+ oxidoreductase, EC 1.2.1.28
   H2O + NAD + Benzaldehyde ⇌ 2 H+ + NADH + Benzoate  (cytosol)
   Genes: MGYG000316505_7_53260_51785
   KEGG R01419, R01486; MetaNetX MNXR96365

3. Phenylethylalcohol:NAD+ oxidoreductase, EC 1.1.1.1
   NAD + 2-phenylethanol ⇌ H+ + NADH + alpha-Tolualdehyde  (cytosol)
   Genes: MGYG000316505_21_19317_21902
   KEGG R02611; MetaNetX MNXR95722

4. 4-Hydroxyphenylethanol:NAD+ oxidoreductase, EC 1.1.1.1
   NAD + Tyrosol ⇌ H+ + NADH + 4-Hydroxyphenylacetaldehyde  (cytosol)
   Genes: MGYG000316505_21_19317_21902
   KEGG R04304; MetaNetX MNXR108795

5. p-Methylbenzaldehyde:NADP+ oxidoreductase, EC 1.2.1.7
   H2O + NADP + p-Tolualdehyde ⇌ 2 H+ + NADPH + Toluate  (cytosol)
   Genes: MGYG000316505_12_25389_26666 or MGYG000316505_7_53260_51785
   KEGG R05289; MetaNetX MNXR109459

6. rxn03934, EC 1.2.1.7
   H2O + NADP + o-Tolualdehyde ⇌ 2 H+ + NADPH + o-Toluate  (cytosol)
   Genes: MGYG000316505_12_25389_26666 or MGYG000316505_7_53260_51785
   KEGG R05663; MetaNetX MNXR109745

7. rxn03935, EC 1.2.1.7
   H2O + NADP + m-Tolualdehyde ⇌ 2 H+ + NADPH + m-toluate  (cytosol)
   Genes: MGYG000316505_12_25389_26666 or MGYG000316505_7_53260_51785
   KEGG R05664; MetaNetX MNXR109746

8. 3-hydroxybenzaldehyde:NAD+ oxidoreductase, EC 1.2.1.28
   H2O + NAD + 3-Hydroxybenzaldehyde ⇌ 2 H+ + NADH + 3-Hydroxybenzoate  (cytosol)
   KEGG R07667; MetaNetX MNXR111262

Genes: MGYG000316505_7_53260_51785, MGYG000316505_21_19317_21902, MGYG000316505_12_25389_26666

Subsystem: 1,4-dimethylbenzene degradation to 4-methylbenzoate